Vitamin B6 metabolism in Prevotella baroniae F0067
Subsystem of AGORA2 Prevotella baroniae F0067, a genome-scale metabolic model of Prevotella baroniae F0067, version 2.01. It holds 11 reactions and 8 genes.
Reactions are grouped by the subsystem they have in other AGORA2 strains.

reaction | equation | compartment | EC | gene rule | PMID
E4PD: Erythrose 4-phosphate dehydrogenase | D-Erythrose 4-phosphate + H2O + NAD+ <-> 4-Phospho-D-erythronate + 2 H+ + NADH | cytoplasm | 1.2.1.72 | HMPREF9135_RS09945 | -
PLPS: Pyridoxine biosynthesis glutamine amidotransferase | Glyceraldehyde 3-phosphate + L-glutamine + D-ribulose 5-phosphate(2-) -> L-glutamate + 3 H2O + H+ + phosphate + Pyridoxal 5-phosphate | cytoplasm | 2.4.2.- | HMPREF9135_RS00175 or HMPREF9135_RS00170 | -
OHPBAT: O-Phospho-4-hydroxy-L-threonine:2-oxoglutarate aminotransferase | L-glutamate + 2-Oxo-3-hydroxy-4-phosphobutanoate <-> 2-Oxoglutarate + O-Phospho-4-hydroxy-L-threonine | cytoplasm | 2.6.1.52 | HMPREF9135_RS00475 | -
4HTHRS: 4-Hydroxy-L-threonine synthase | H2O + O-Phospho-4-hydroxy-L-threonine -> 4-Hydroxy-L-threonine + phosphate | cytoplasm | 4.2.3.1 | HMPREF9135_RS06260 | -
PHTHRDH: NAD-dependent threonine 4-phosphate dehydrogenase | NAD+ + O-Phospho-4-hydroxy-L-threonine <-> 2-Amino-3-oxo-4-phosphonooxybutyrate + H+ + NADH | cytoplasm | 1.1.1.262 | HMPREF9135_RS08230 | -
PYDAMK: Pyridoxamine Kinase | ATP + Pyridoxamine -> ADP + H+ + Pyridoxamine 5-phosphate | cytoplasm | 2.7.1.35 | HMPREF9135_RS07255 | -
PYAM5POr: Pyridoxamine 5-Phosphate Oxidase | H2O + O2 + Pyridoxamine 5-phosphate -> Hydrogen peroxide + Ammonium + Pyridoxal 5-phosphate | cytoplasm | 1.4.3.5 | HMPREF9135_RS08990 | -
PYDXK: Pyridoxal Kinase | ATP + Pyridoxal -> ADP + H+ + Pyridoxal 5-phosphate | cytoplasm | 2.7.1.35 | HMPREF9135_RS07255 | -
PYDXNK: Pyridoxine Kinase | ATP + Pyridoxine -> ADP + H+ + Pyridoxine 5-phosphate | cytoplasm | 2.7.1.35 | HMPREF9135_RS07255 | -
PDX5PO: Pyridoxine 5-Phosphate Oxidase | O2 + Pyridoxine 5-phosphate -> Hydrogen peroxide + Pyridoxal 5-phosphate | cytoplasm | 1.4.3.5 | HMPREF9135_RS08990 | -
PDX5PO2: pyridoxine 5-phosphate oxidase (anaerboic | NAD+ + Pyridoxine 5-phosphate -> H+ + NADH + Pyridoxal 5-phosphate | cytoplasm | 1.4.3.5 | - | -

Genes: HMPREF9135_RS06260, HMPREF9135_RS09945, HMPREF9135_RS00475, HMPREF9135_RS08990, HMPREF9135_RS08230, HMPREF9135_RS00175, HMPREF9135_RS00170, HMPREF9135_RS07255